NT5052 (franciscozorrilla/melanie_screen_GEMs): Murein Biosynthesis
Organism: an organism or community that the file does not name
13 reactions and 6 genes.
The model file names no subsystems; reactions are grouped by the subsystem or pathway that their identifiers have in BiGG, VMH, KEGG or MetaCyc, so a group may be only a fragment of its pathway.

1. N-Acetylneuraminate pyruvate-lyase (ACNPLYS), EC 2.5.1.56
   N-Acetyl-D-mannosamine + H2O + Phosphoenolpyruvate -> N-Acetylneuraminate + Phosphate  (cytosol)
   Genes: NZ_JADNLF010000003_1_245

2. Murein D,D-carboxypeptidase (murein5p3p) (periplasm) (MDDCP5pp), EC 3.4.16.4
   H2O + Two linked disacharide pentapeptide and tripeptide murein units (uncrosslinked, middle of chain) -> D-Alanine + Two linked disacharide tetrapeptide and tripeptide murein units (uncrosslinked, middle of chain)  (periplasm)
   Genes: NZ_JADNLF010000001_1_92

3. Murein L,D-carboxypeptidase (murein4p3p) (periplasm) (MLDCP2Bpp), EC 3.4.17.13
   H2O + Two linked disacharide tetrapeptide and tripeptide murein units (uncrosslinked, middle of chain) -> D-Alanine + Two linked disacharide tripeptide murein units (uncrosslinked, middle of chain)  (periplasm)

4. Murein polymerizing transglycosylase (MPTG)
   2 Undecaprenyl-diphospho-N-acetylmuramoyl-(N-acetylglucosamine)-L-ala-D-glu-meso-2,6-diaminopimeloyl-D-ala-D-ala [cytosol] -> 2 H+ [cytosol] + 2 Undecaprenyl diphosphate [cytosol] + Two linked disacharide pentapeptide murein units (uncrosslinked, middle of chain) [periplasm]
   Genes: NZ_JADNLF010000003_1_134 or NZ_JADNLF010000005_1_134

5. Murein crosslinking transpeptidase 1A:(A2pm->D-ala) (periplasm) (MCTP1App)
   Two linked disacharide pentapeptide murein units (uncrosslinked, middle of chain) -> D-Alanine + Two disacharide linked murein units, pentapeptide crosslinked tetrapeptide (A2pm->D-ala) (middle of chain)  (periplasm)
   Genes: NZ_JADNLF010000016_1_26

6. Murein D,D-carboxypeptidase (murein5px4p) (periplasm) (MDDCP1pp), EC 3.4.16.4
   H2O + Two disacharide linked murein units, pentapeptide crosslinked tetrapeptide (A2pm->D-ala) (middle of chain) -> D-Alanine + Two disacharide linked murein units, tetrapeptide corsslinked tetrapeptide (A2pm->D-ala) (middle of chain)  (periplasm)
   Genes: NZ_JADNLF010000001_1_92

7. Murein crosslinking transpeptidase 1B:(A2pm->A2pm) (periplasm) (MCTP1Bpp)
   Two linked disacharide pentapeptide murein units (uncrosslinked, middle of chain) -> D-Alanyl-D-alanine + Two disacharide linked murein units, pentapeptide corsslinked tripeptide (A2pm->A2pm) (middle of chain)  (periplasm)
   Genes: NZ_JADNLF010000016_1_26

8. Murein D,D-carboxypeptidase (murein5p5p) (periplasm) (MDDCP3pp), EC 3.4.16.4
   H2O + Two linked disacharide pentapeptide murein units (uncrosslinked, middle of chain) -> D-Alanine + Two linked disacharide pentapeptide and tetrapeptide murein units (uncrosslinked, middle of chain)  (periplasm)
   Genes: NZ_JADNLF010000001_1_92

9. Murein D,D-carboxypeptidase (murein5p4p) (periplasm) (MDDCP4pp), EC 3.4.16.4
   H2O + Two linked disacharide pentapeptide and tetrapeptide murein units (uncrosslinked, middle of chain) -> D-Alanine + Two linked disacharide tetrapeptide murein units (uncrosslinked, middle of chain)  (periplasm)
   Genes: NZ_JADNLF010000001_1_92

10. Murein L,D-carboxypeptidase (murein4p4p) (periplasm) (MLDCP1Bpp), EC 3.4.17.13
   H2O + Two linked disacharide tetrapeptide murein units (uncrosslinked, middle of chain) -> D-Alanine + Two linked disacharide tetrapeptide and tripeptide murein units (uncrosslinked, middle of chain)  (periplasm)

11. Murein polymerizing transglycosylase 2 (three linked units) (MPTG2)
   Undecaprenyl-diphospho-N-acetylmuramoyl-(N-acetylglucosamine)-L-ala-D-glu-meso-2,6-diaminopimeloyl-D-ala-D-ala [cytosol] + Two linked disacharide pentapeptide murein units (uncrosslinked, middle of chain) [periplasm] -> H+ [cytosol] + Undecaprenyl diphosphate [cytosol] + Three linked disacharide pentapeptide murein units (uncrosslinked, middle of chain) [periplasm]
   Genes: NZ_JADNLF010000018_1_17

12. Murein crosslinking transpeptidase 1A:(A2pm->D-ala) (periplasm) (MCTP2App)
   Three linked disacharide pentapeptide murein units (uncrosslinked, middle of chain) -> 2 D-Alanine + Three disacharide linked murein units (pentapeptide crosslinked tetrapeptide (A2pm->D-ala) tetrapeptide corsslinked tetrapeptide (A2pm->D-ala)) (middle of chain)  (periplasm)
   Genes: NZ_JADNLF010000016_1_26

13. Murein D,D-carboxypeptidase (murein5px4px4p) (periplasm) (MDDCP2pp), EC 3.4.16.4
   H2O + Three disacharide linked murein units (pentapeptide crosslinked tetrapeptide (A2pm->D-ala) tetrapeptide corsslinked tetrapeptide (A2pm->D-ala)) (middle of chain) -> D-Alanine + Three disacharide linked murein units (tetrapeptide crosslinked tetrapeptide (A2pm->D-ala) & tetrapeptide corsslinked tetrapeptide (A2pm->D-ala)) (middle of chain)  (periplasm)
   Genes: NZ_JADNLF010000001_1_92